sterculate biosynthesis in an organism or community that the file does not name
Subsystem of AOryzifermentans (Anna-cell/mimeco), a genome-scale metabolic model of an organism or community that the file does not name. It holds 5 reactions and 1 gene.

- S-Adenosyl-L-methionine + Phospholipid olefinic fatty acid → H+ + S-Adenosyl-homocysteine + Phospholipid cyclopropane fatty acid in the cytosol. S-Adenosyl-L-methionine:unsaturated-phospholipid methyltransferase (cyclizing) (EC 2.1.1.79), encoded by WP_089178856.1. KEGG R03411; MetaNetX MNXR108154.
- 2 S-Adenosyl-L-methionine + phosphatidylethanolamine dihexadec-9enoyl → 3 H+ + 2 S-Adenosyl-homocysteine + cyclopropane phosphatidylethanolamine dihexadec-9,10-cyclo-anoyl in the cytosol. cyclopropane fatty acid synthase (Phosphatidylethanolamine, n-C16:0) (EC 2.1.1.79), encoded by WP_089178856.1.
- 2 S-Adenosyl-L-methionine + Phosphatidylglycerol dihexadec-9-enoyl → 2 H+ + 2 S-Adenosyl-homocysteine + cyclopropane phosphatidylglycerol dihexadec-9,10-cyclo-anoyl in the cytosol. cyclopropane fatty acid synthase (Phosphatidylglycerol, n-C16:0) (EC 2.1.1.79), encoded by WP_089178856.1.
- 2 S-Adenosyl-L-methionine + phosphatidylethanolamine dioctadec-11-enoyl → 3 H+ + 2 S-Adenosyl-homocysteine + cyclopropane phosphatidylethanolamine dioctadec-11,12-cyclo-anoyl in the cytosol. cyclopropane fatty acid synthase (Phosphatidylethanolamine, n-C18:0) (EC 2.1.1.79), encoded by WP_089178856.1.
- 2 S-Adenosyl-L-methionine + Phosphatidylglycerol dioctadec-11-enoyl → 2 H+ + 2 S-Adenosyl-homocysteine + cyclopropane phosphatidylglycerol dioctadec-11,12-cyclo-anoyl in the cytosol. cyclopropane fatty acid synthase (Phosphatidylglycerol, n-C18:0) (EC 2.1.1.79), encoded by WP_089178856.1.